GCA_002222615.2 (dienerlab/2026_strain_course): flavin biosynthesis I (bacteria and plants)
Organism: an organism or community that the file does not name
7 reactions and 4 genes.

- 3 H2O + GTP => 3 H+ + PPi + Formate + 2,5-Diamino-6-(5'-phosphoribosylamino)-4-pyrimidineone in the cytosol. GTP 7,8-8,9-dihydrolase (diphosphate-forming) (EC 3.5.4.25), encoded by CP022412_2_171. KEGG R00425; MetaNetX MNXR100455.
- H+ + H2O + 2,5-Diamino-6-(5'-phosphoribosylamino)-4-pyrimidineone => NH3 + 5-Amino-6--5-phosphoribosylaminouracil in the cytosol. 2,5-Diamino-6-hydroxy-4-(5-phosphoribosylamino)-pyrimidine 2-aminohydrolase (EC 3.5.4.26), encoded by CP022412_2_1080. KEGG R03459; MetaNetX MNXR97435.
- NADP + 5-Amino-6--5-phosphoribitylaminouracil <=> H+ + NADPH + 5-Amino-6--5-phosphoribosylaminouracil in the cytosol. 5-amino-6-(5-phosphoribitylamino)uracil:NADP+ 1'-oxidoreductase (EC 1.1.1.193), encoded by CP022412_2_1080. KEGG R03458; MetaNetX MNXR95898.
- D-Ribulose5-phosphate => H+ + Formate + 3-4-dihydroxy-2-butanone4-phosphate in the cytosol. D-ribulose 5-phosphate formate-lyase (L-3,4-dihydroxybutan-2-one 4-phosphate-forming) (EC 4.1.99.12), encoded by CP022412_2_171. KEGG R07281; MetaNetX MNXR97178.
- 4--1-D-Ribitylamino-5-aminouracil + 3-4-dihydroxy-2-butanone4-phosphate <=> H+ + 2 H2O + Phosphate + 6-7-Dimethyl-8--1-D-ribityllumazine in the cytosol. 5-amino-6-(D-ribitylamino)uracil butanedionetransferase (EC 2.5.1.78), encoded by CP022412_2_1489. KEGG R04457; MetaNetX MNXR97501.
- H+ + H2O + 2,5-diamino-6-ribitylamino-4(3H)-pyrimidinone 5'-phosphate => NH3 + 5-Amino-6--5-phosphoribitylaminouracil in the cytosol. 2,5-diamino-6-ribitylamino-4(3H)-pyrimidinone 5'-phosphate deaminase (EC 3.5.4.26), encoded by CP022412_2_1080. KEGG R09377; MetaNetX MNXR112805.
- H2O + 5-Amino-6--5-phosphoribitylaminouracil => Phosphate + 4--1-D-Ribitylamino-5-aminouracil in the cytosol. pyrimidine phosphatase (EC 3.1.3.104), encoded by CP022412_2_2752. KEGG R07280; MetaNetX MNXR96145.

Genes: CP022412_2_171, CP022412_2_1080, CP022412_2_1489, CP022412_2_2752